Terpenoid backbone biosynthesis in Escherichia coli PA5
Subsystem of AGORA2 Escherichia coli PA5, a genome-scale metabolic model of Escherichia coli PA5, version 2.01. It holds 16 reactions and 9 genes.

1. 1-deoxy-D-xylulose 5-phosphate synthase, EC 4.1.3.37
   Glyceraldehyde 3-phosphate + H+ + Pyruvate -> CO2 + 1-deoxy-D-xylulose 5-phosphate  (cytosol)
   Genes: 1005490.3.492.peg

2. 1-deoxy-D-xylulose reductoisomerase, reversible, EC 1.1.1.267
   1-deoxy-D-xylulose 5-phosphate + H+ + NADPH <-> 2-C-methyl-D-erythritol 4-phosphate + NADP+  (cytosol)
   Genes: ECPA5_RS23895

3. 2-C-methyl-D-erythritol 4-phosphate cytidylyltransferase, EC 2.7.7.60
   2-C-methyl-D-erythritol 4-phosphate + CTP + H+ -> 4-(cytidine 5-diphospho)-2-C-methyl-D-erythritol + Diphosphate  (cytosol)
   Genes: ECPA5_RS08425

4. 4-(cytidine 5-diphospho)-2-C-methyl-D-erythritol kinase, EC 2.7.1.148
   4-(cytidine 5-diphospho)-2-C-methyl-D-erythritol + ATP -> 2-phospho-4-(cytidine 5-diphospho)-2-C-methyl-D-erythritol + ADP + H+  (cytosol)
   Genes: ECPA5_RS17165

5. 2-C-methyl-D-erythritol 2,4-cyclodiphosphate synthase, EC 4.6.1.12
   2-phospho-4-(cytidine 5-diphospho)-2-C-methyl-D-erythritol -> 2-C-methyl-D-erythritol 2,4-cyclodiphosphate + CMP  (cytosol)
   Genes: ECPA5_RS08430

6. 2C-methyl-D-erythritol 2,4 cyclodiphosphate dehydratase, EC 1.17.7.1
   2-C-methyl-D-erythritol 2,4-cyclodiphosphate + NADH -> 1-hydroxy-2-methyl-2-(E)-butenyl 4-diphosphate + H2O + NAD+  (cytosol)
   Genes: ECPA5_RS09415

7. 1-hydroxy-2-methyl-2-(E)-butenyl 4-diphosphate reductase (dmpp), EC 1.17.1.2
   1-hydroxy-2-methyl-2-(E)-butenyl 4-diphosphate + H+ + NADH -> Dimethylallyl diphosphate + H2O + NAD+  (cytosol)
   Genes: ECPA5_RS24585

8. 4-hydroxy-3-methylbut-2-enyl diphosphate reductase (NADP), reversible, EC 1.17.1.2
   1-hydroxy-2-methyl-2-(E)-butenyl 4-diphosphate + H+ + NADPH <-> Dimethylallyl diphosphate + H2O + NADP+  (cytosol)
   Genes: ECPA5_RS24585

9. 1-hydroxy-2-methyl-2-(E)-butenyl 4-diphosphate reductase (ipdp), EC 1.17.1.2
   1-hydroxy-2-methyl-2-(E)-butenyl 4-diphosphate + H+ + NADH -> H2O + Isopentenyl diphosphate + NAD+  (cytosol)
   Genes: ECPA5_RS24585

10. geranylgeranyltranstransferase, EC 2.5.1.81
   2-trans,6-trans,10-trans-geranylgeranyl diphosphate(3-) + Isopentenyl diphosphate -> all-trans-Pentaprenyl diphosphate + Diphosphate  (cytosol)
   Genes: ECPA5_RS06210

11. trans-pentaprenyltranstransferase, EC 2.5.1.90
   Isopentenyl diphosphate + all-trans-Pentaprenyl diphosphate -> all-trans-Hexaprenyl diphosphate + Diphosphate  (cytosol)
   Genes: ECPA5_RS06210

12. trans-hexaprenyltranstransferase, EC 2.5.1.30
   all-trans-Hexaprenyl diphosphate + Isopentenyl diphosphate -> all-trans-Heptaprenyl diphosphate + Diphosphate  (cytosol)
   Genes: ECPA5_RS06210

13. all-trans-Heptaprenyltransferase, EC 2.5.1.90
   all-trans-Heptaprenyl diphosphate + Isopentenyl diphosphate -> all-trans-Octaprenyl diphosphate + Diphosphate  (cytosol)
   Genes: ECPA5_RS06210

14. prenyl transferase, EC 2.5.1.30
   Farnesyl diphosphate + 4 Isopentenyl diphosphate -> all-trans-Heptaprenyl diphosphate + 4 Diphosphate  (cytosol)

15. isopentenyl-diphosphateNAD(P)+ oxidoreductase, EC 1.17.1.2
   1-hydroxy-2-methyl-2-(E)-butenyl 4-diphosphate + H+ + NADPH -> H2O + Isopentenyl diphosphate + NADP+  (cytosol)
   Genes: ECPA5_RS24585

16. solanesyl-diphosphate:4-hydroxybenzoate nonaprenyltransferase
   4-hydroxybenzoate + all-trans-Nonaprenyl diphosphate; solanesyl diphosphate <-> Nonaprenyl-4-hydroxybenzoate + Diphosphate  (cytosol)
   Genes: ECPA5_RS01850

Genes: ECPA5_RS17165, ECPA5_RS24585, ECPA5_RS23895, 1005490.3.492.peg, ECPA5_RS06210, ECPA5_RS09415, ECPA5_RS08430, ECPA5_RS08425, ECPA5_RS01850